One subsystem of Latilactobacillus_curvatus_ELA204098_testmultiplegenomes (TheMEMOLab/SalmonMicrobialGenomeAtlas_SMGA), a genome-scale metabolic model of Latilactobacillus curvatus: 3 reactions and 4 genes.

- H+ + Pyruvate + Thiamine diphosphate → CO2 + Hydroxy ethyl Thiamin diphosphate in the cytosol. pyruvatethiamin diphosphate acetaldehydetransferase, encoded by Latilactobacillus_curvatus_ELA204098__testmultiplegenomes.RAST.CDS.86 or (Latilactobacillus_curvatus_ELA204098__testmultiplegenomes.RAST.CDS.1046 and Latilactobacillus_curvatus_ELA204098__testmultiplegenomes.RAST.CDS.1047).
- S-Acetyldihydrolipoamide + Thiamine diphosphate → Hydroxy ethyl Thiamin diphosphate + lipoamide in the cytosol. Lipoamide synthase, encoded by Latilactobacillus_curvatus_ELA204098__testmultiplegenomes.RAST.CDS.1046 and Latilactobacillus_curvatus_ELA204098__testmultiplegenomes.RAST.CDS.1047.
- 2-methylacetoacetyl-CoA(4-) + CoA → Acetyl-CoA + Propanoyl-CoA in the cytosol. 2-Methylacetyl-CoA thiolase (EC 2.3.1.16, 2.3.1.9), encoded by Latilactobacillus_curvatus_ELA204098__testmultiplegenomes.RAST.CDS.1089.

Genes: Latilactobacillus_curvatus_ELA204098__testmultiplegenomes.RAST.CDS.86, Latilactobacillus_curvatus_ELA204098__testmultiplegenomes.RAST.CDS.1046, Latilactobacillus_curvatus_ELA204098__testmultiplegenomes.RAST.CDS.1047, Latilactobacillus_curvatus_ELA204098__testmultiplegenomes.RAST.CDS.1089

Subsystem: Valine, leucine, and isoleucine metabolism